One subsystem of MegaModel for ASV02112;seqs=3053;samples=100 from 1 members (ModelSEED/MicrobiomeNotebooks), a genome-scale metabolic model of an organism or community that the file does not name: 5 reactions and 2 genes.
The model file names no subsystems; reactions are grouped by the subsystem or pathway that their identifiers have in BiGG, VMH, KEGG or MetaCyc, so a group may be only a fragment of its pathway.

1. 4-hydroxy-3-methylbut-2-enyl diphosphate reductase (NADP), reversible, EC 1.17.1.2
   1-hydroxy-2-methyl-2-(E)-butenyl 4-diphosphate + proton + Nicotinamide adenine dinucleotide phosphate - reduced <-> Dimethylallyl diphosphate + Water + Nicotinamide adenine dinucleotide phosphate  (cytosol)
   Genes: BLU78_RS05345

2. 1-deoxy-D-xylulose reductoisomerase, reversible, EC 1.1.1.267
   1-deoxy-D-xylulose 5-phosphate + proton + Nicotinamide adenine dinucleotide phosphate - reduced <-> 2-C-methyl-D-erythritol 4-phosphate + Nicotinamide adenine dinucleotide phosphate  (cytosol)
   Genes: BLU78_RS08560

3. isopentenyl-diphosphateNAD(P)+ oxidoreductase, EC 1.17.1.2
   1-hydroxy-2-methyl-2-(E)-butenyl 4-diphosphate + proton + Nicotinamide adenine dinucleotide phosphate - reduced -> Water + Isopentenyl diphosphate + Nicotinamide adenine dinucleotide phosphate  (cytosol)
   Genes: BLU78_RS05345

4. all-trans-Heptaprenyltransferase, EC 2.5.1.90
   all-trans-Heptaprenyl diphosphate + Isopentenyl diphosphate -> all-trans-Octaprenyl diphosphate + Diphosphate  (cytosol)

5. Hexaprenyl-pyrophosphate-synthase, EC 2.5.1.83
   Farnesyl diphosphate + 3 Isopentenyl diphosphate -> all-trans-Hexaprenyl diphosphate + 3 Diphosphate  (cytosol)

Genes: BLU78_RS05345, BLU78_RS08560

Subsystem: Terpenoid backbone biosynthesis